iHsaEC21 (MSBIDynamics/HMPV-Host-VBOF): (4Z,7Z,10Z,13Z,16Z)-docosapentaenoate biosynthesis (6-desaturase)
Organism: an organism or community that the file does not name
6 reactions and 5 genes.
The model file names no subsystems; reactions are grouped by the subsystem or pathway that their identifiers have in BiGG, VMH, KEGG or MetaCyc, so a group may be only a fragment of its pathway.

1. RXN-17109, EC 1.1.1.330
   (9Z,12Z,15Z,18Z)-3-oxotetracosatetraenoyl-CoA + NADPH + H+ <-> (3R,9Z,12Z,15Z,18Z)-3-hydroxytetracosatetraenoyl-CoA + NADP+  (CCO-CYTOSOL)
   Genes: HSD17B12 [HS07581] or HADH [HS06563]

2. RXN-17111, EC 1.3.1.93
   (2E,9Z,12Z,15Z,18Z)-tetracosapentaenoyl-CoA + NADPH + H+ <-> (9Z,12Z,15Z,18Z)-tetracosatetraenoyl-CoA + NADP+  (CCO-CYTOSOL)
   Genes: TECR [HS01909]

3. RXN-17112, EC 1.14.19.3
   (9Z,12Z,15Z,18Z)-tetracosatetraenoyl-CoA + 2 a ferrocytochrome b5 + oxygen + 2 H+ <-> (6Z,9Z,12Z,15Z,18Z)-tetracosapentaenoyl-CoA + 2 a ferricytochrome b5 + 2 H2O  (CCO-CYTOSOL)
   Genes: FADS2 [HS05918]

4. RXN-16114, EC 1.3.1.93
   (2E,7Z,10Z,13Z,16Z)-docosapentaenoyl-CoA + NADPH + H+ <-> adrenoyl-CoA + NADP+  (CCO-CYTOSOL)
   Genes: TECR [HS01909]

5. RXN-16079, EC 2.3.1.-
   arachidonoyl-CoA + Malonyl-CoA + H+ <-> CO2 + (7Z,10Z,13Z,16Z)-3-oxodocosatetraenoyl-CoA + CoA  (CCO-CYTOSOL)
   Genes: ELOVL7 [HS09036]

6. RXN-16112, EC 1.1.1.330
   (7Z,10Z,13Z,16Z)-3-oxodocosatetraenoyl-CoA + NADPH + H+ <-> (3R,7Z,10Z,13Z,16Z)-3-hydroxydocosatetraenoyl-CoA + NADP+  (CCO-CYTOSOL)
   Genes: HSD17B12 [HS07581] or HADH [HS06563]